EromaleaeSJ2008 (maureencarey/paradigm): Exchange and demand reactions
Organism: an organism or community that the file does not name
125 reactions.

Boundary reactions, cytosol, both ways: lipid.
Boundary reactions, extracellular space, both ways: D-Alanyl-D-alanine; L-Aspartate; Dodecanoate (n-C12:0); Phosphoethanolamine KDO(2)-lipid (A); Iron (Fe3+); Isethionic acid; Potassium; Sodium; (O16 antigen)x4 core oligosaccharide lipid A; Protoheme C34H30FeN4O4; Taurine C2H7NO3S; Tetradecanoate (n-C14:0); Urea; Zinc; H+; Cold adapted KDO(2)-lipid (A); Core oligosaccharide lipid A diphosphate; Reduced glutathione; L-Histidine; L-Lysine; Magnesium; Manganese; Molybdate; Nitrate; Octadecenoate (n-C18:1); Sulfate; Sulfoacetate; Trehalose; KDO(2)-lipid IV(A); H2O; Ergosterol; Hexadecanoate (n-C16:0); Hexadecenoate (n-C16:1); Octadecanoate (n-C18:0); L-Glutamate; D-Ribose; Zymosterol; D-Glucose; Bicarbonate; D-Xylose; Calcium; L-Arginine; D-Methionine; Fe2+; Cys Gly; L-Glutamine; Nickel; Two linked disacharide pentapeptide and tripeptide murein units (uncrosslinked, middle of chain); Phosphatidylethanolamine (18:0/18:2(9Z,12Z)); Phosphatidylethanolamine (18:1(11Z)/18:2(9Z,12Z)); Phosphatidylethanolamine (18:1(11Z)/18:3(5Z,9Z,12Z)); Phosphatidylethanolamine (18:1(9Z)/18:1(9Z)); Phosphatidylethanolamine (18:1(9Z)/18:4(5Z,9Z,12Z,15Z)); Phosphatidylglycerophosphate (1-(11Z)-octadecenoyl,2-hexadecanoyl, 18:1(11Z)/16:0); L-Cysteate; L-Methionine; Methanesulfonate; Decanoate (n-C10:0); Butanesulfonate; (enterobacterial common antigen)x4 core oligosaccharide lipid A; Ethanesulfonate; Hexanoate (n-C6:0); Core oligosaccharide lipid A; KDO(2)-lipid (A); Octanoate (n-C8:0); Tungstate; Fecosterol; Peptide; 1' Phosphoethanolamin lipidIVa; Two disacharide linked murein units, pentapeptide corsslinked tripeptide (A2pm->A2pm) (middle of chain); 1-Phosphatidyl-D-myo-inositol (1-(9Z)-octadecenoyl,2-hexadecanoyl, 18:1(9Z)/16:0); Phosphatidylethanolamine (18:0/18:1(9Z)); Phosphatidylethanolamine (18:1(9Z)/18:2(9Z,12Z)); Phosphatidylglycerol (1-(11Z)-octadecenoyl,2-hexadecanoyl, 18:1(11Z)/16:0); Phosphatidylglycerol (1-(9Z)-octadecenoyl,2-hexadecanoyl, 18:1(9Z)/16:0); Phosphatidylglycerophosphate (1-(9Z)-octadecenoyl,2-hexadecanoyl, 18:1(9Z)/16:0); Ferrichrome C24H38FeN9O11; Tetradecenoate (n-C14:1); D-Allose; 4-Amino-4-deoxy-L-arabinose modified core oligosaccharide lipid A; Episterol; Phosphatidylethanolamine (18:0/18:3(5Z,9Z,12Z)); Phosphatidylethanolamine (18:0/18:4(5Z,9Z,12Z,15Z)); Phosphatidylethanolamine (18:1(11Z)/18:1(9Z)); Phosphatidylethanolamine (18:1(11Z)/18:4(5Z,9Z,12Z,15Z)); Phosphatidylethanolamine (18:2(9Z,12Z)/18:3(5Z,9Z,12Z)); Lanosterol; 1-Phosphatidyl-D-myo-inositol (1-(11Z)-octadecenoyl,2-hexadecanoyl, 18:1(11Z)/16:0); Phosphatidylethanolamine (18:1(9Z)/18:3(5Z,9Z,12Z)); Periplasmic lipid A binding protein; 1' Phosphoethanolamin lipidIVa; 1,2-dihexadec-9-enoyl-sn-glycerol 3-phosphate; Phosphatidylethanolamine (ditetradec-7-enoyl, n-C14:1); Phosphatidylglycerol (dihexadec-9-enoyl, n-C16:1); Phosphatidylglycerophosphate (dihexadecanoyl, n-C16:0); Phosphatidylglycerophosphate (dioctadec-11-enoyl, n-C18:1); Two linked disacharide tripeptide murein units (uncrosslinked, middle of chain); Two disacharide linked murein units, tripeptide crosslinked tripeptide (A2pm->A2pm) (middle of chain); Phosphatidylglycerol (ditetradec-7-enoyl, n-C14:1); Phosphatidylglycerol (dioctadecanoyl, n-C18:0); Phosphatidylglycerophosphate (ditetradecanoyl, n-C14:0); 1,2-ditetradec-7-enoyl-sn-glycerol 3-phosphate; Heptosyl-glucosyl-heptosyl-heptosyl-kdo2-lipidA; Heptosyl-glucosyl-heptosyl-heptosyl-kdo2-lipidA (glucosediamine); 1,2-ditetradecanoyl-sn-glycerol 3-phosphate; 1,2-dihexadecanoyl-sn-glycerol 3-phosphate; Phosphatidylethanolamine (ditetradecanoyl, n-C14:0); Phosphatidylethanolamine (dihexadecanoyl, n-C16:0); Phosphatidylethanolamine (dihexadec-9enoyl, n-C16:1); Phosphatidylglycerol (dihexadecanoyl, n-C16:0); Phosphatidylglycerol (didodecanoyl, n-C12:0); Phosphatidylglycerophosphate (didodecanoyl, n-C12:0); Phosphatidylglycerol (ditetradecanoyl, n-C14:0); Phosphatidylglycerophosphate (ditetradec-7-enoyl, n-C14:1); Phosphatidylglycerol (dioctadec-11-enoyl, n-C18:1); Phosphatidylglycerophosphate (dihexadec-9-enoyl, n-C16:1); Phosphatidylglycerophosphate (dioctadecanoyl, n-C18:0); 1,2-didodecanoyl-sn-glycerol 3-phosphate; 1,2-dioctadecanoyl-sn-glycerol 3-phosphate; 1,2-dioctadec-11-enoyl-sn-glycerol 3-phosphate; Phosphatidylethanolamine (didodecanoyl, n-C12:0); Phosphatidylethanolamine (dioctadecanoyl, n-C18:0); Phosphatidylethanolamine (dioctadec-11-enoyl, n-C18:1).
Boundary reactions, extracellular, both ways: protein.